Organism: Bos taurus
Category: Metabolic

## Description
A triglyceride (TG, triacylglycerol, TAG, or triacylglyceride) is an ester derived from glycerol and three fatty acids. Triglycerides are the main constituents of body fat in humans and other animals, as well as vegetable fat. They are also present in the blood to enable the bidirectional transference of adipose fat and blood glucose from the liver, and are a major component of human skin oils (Wikipedia). De novo biosynthesis of triglycerides is also known as the phosphatidic acid pathway, and it is mainly associated with the liver and adipose tissue. All membrane-localized enzymes are coloured dark green in the image. First, dihydroxyacetone phosphate (or glycerone phosphate) from glycolysis is used by the cytosolic enzyme glycerol-3-phosphate dehydrogenase [NAD(+)] to synthesize sn-glycerol 3-phosphate. Second, the mitochondrial outer membrane enzyme glycerol-3-phosphate acyltransferase esterifies an acyl-group to the sn-1 position of sn-glycerol 3-phosphate to form 1-acyl-sn-glycerol 3-phosphate (lysophosphatidic acid or LPA). The next three steps are localized to the endoplasmic reticulum membrane. The enzyme 1-acyl-sn-glycerol-3-phosphate acyltransferase converts LPA into phosphatidic acid (1,2-diacyl-sn-glycerol 3-phosphate) by esterifying an acyl-group to the sn-2 position of the glycerol backbone. Next, magnesium-dependent phosphatidate phosphatase catalyzes the conversion of phosphatidic acid into diacylglycerol. Last, the enzyme diacylglycerol O-acyltransferase synthesizes triacylglycerol from diacylglycerol and a fatty acyl-CoA.

## Steps
1. NADH + Dihydroxyacetone phosphate + Hydrogen Ion => NAD + Glycerol 3-phosphate; enzyme: Glycerol-3-phosphate dehydrogenase [NAD(+)], cytoplasmic (GPD1)
2. Anteisoheneicosanoyl-CoA + Glycerol 3-phosphate => Coenzyme A + LPA(a-21:0/0:0); enzyme: Dihydroxyacetone phosphate acyltransferase (GNPAT)
3. Transport: LPA(a-21:0/0:0) [Mitochondrial Outer Membrane] => LPA(a-21:0/0:0) [Endoplasmic Reticulum Membrane]
4. Palmityl-CoA + LPA(a-21:0/0:0) => Coenzyme A + PA(a-21:0/16:0); enzyme: 1-acyl-sn-glycerol-3-phosphate acyltransferase alpha (AGPAT1)
5. Water + PA(a-21:0/16:0) => DG(a-21:0/16:0/0:0) + Phosphate; enzyme: Lipin 1 (LPIN1)
6. DG(a-21:0/16:0/0:0) + Isododecanoyl-CoA => Coenzyme A + TG(a-21:0/16:0/i-12:0); enzyme: Diacylglycerol O-acyltransferase 1 (DGAT1)

## Linked pathways
Glycolysis via Dihydroxyacetone phosphate

## Proteins
Glycerol-3-phosphate dehydrogenase [NAD(+)], cytoplasmic (GPD1, Q5EA88); Dihydroxyacetone phosphate acyltransferase (GNPAT, A4IF87); Lipin 1 (LPIN1, E1BPE8); Diacylglycerol O-acyltransferase 1 (DGAT1, Q8MK44); 1-acyl-sn-glycerol-3-phosphate acyltransferase alpha (AGPAT1, Q95JH2)

## Metabolites
Anteisoheneicosanoyl-CoA; Coenzyme A; DG(a-21:0/16:0/0:0); Dihydroxyacetone phosphate; Glycerol 3-phosphate; Hydrogen Ion; Isododecanoyl-CoA; LPA(a-21:0/0:0); NAD; NADH; PA(a-21:0/16:0); Palmityl-CoA; Phosphate; TG(a-21:0/16:0/i-12:0); Water

Pathway: De Novo Triacylglycerol Biosynthesis TG(a-21:0/16:0/i-12:0) (SMP0110460, PW111503)